Cardiolipin Biosynthesis CL(20:5(5Z,8Z,11Z,14Z,17Z)/16:1(9Z)/20:4(5Z,8Z,11Z,14Z)/20:3(11Z,14Z,17Z)) (SMP0689452)

Organism: Rattus norvegicus
Category: Metabolite Pathway / Metabolic

Summary:
Cardiolipin (CL) is an important component of the inner mitochondrial membrane where it constitutes about 20% of the total lipid composition. It is essential for the optimal function of numerous enzymes that are involved in mitochondrial energy metabolism (Wikipedia). Cardiolipin biosynthesis occurs mainly in the mitochondria, but there also exists an alternative synthesis route for CDP-diacylglycerol that takes place in the endoplasmic reticulum. This second route may supplement this pathway. All membrane-localized enzymes are coloured dark green in the image. First, dihydroxyacetone phosphate (or glycerone phosphate) from glycolysis is used by the cytosolic enzyme glycerol-3-phosphate dehydrogenase [NAD(+)] to synthesize sn-glycerol 3-phosphate. Second, the mitochondrial outer membrane enzyme glycerol-3-phosphate acyltransferase esterifies an acyl-group to the sn-1 position of sn-glycerol 3-phosphate to form 1-acyl-sn-glycerol 3-phosphate (lysophosphatidic acid or LPA). Third, the enzyme 1-acyl-sn-glycerol-3-phosphate acyltransferase converts LPA into phosphatidic acid (PA or 1,2-diacyl-sn-glycerol 3-phosphate) by esterifying an acyl-group to the sn-2 position of the glycerol backbone. PA is then transferred to the inner mitochondrial membrane to continue cardiolipin synthesis. Fourth, magnesium-dependent phosphatidate cytidylyltransferase catalyzes the conversion of PA into CDP-diacylglycerol. Fifth, CDP-diacylglycerol--glycerol-3-phosphate 3-phosphatidyltransferase synthesizes phosphatidylglycerophosphate (PGP). Sixth, phosphatidylglycerophosphatase and protein-tyrosine phosphatase dephosphorylates PGP to form phosphatidylglycerol (PG). Last, cardiolipin synthase catalyzes the synthesis of cardiolipin by transferring a phosphatidyl group from a second CDP-diacylglycerol to PG. It requires a divalent metal cation cofactor.

References:
PMID 15057822, PMID 22673903, PMID 15489334, PMID 15632090